KBase model GCF_000233715.2: Cofactor and Prosthetic Group Biosynthesis
Organism: Desulfoscipio gibsoniae DSM 7213
5 reactions and 12 genes.
The model file names no subsystems; reactions are grouped by the subsystem or pathway that their identifiers have in BiGG, VMH, KEGG or MetaCyc, so a group may be only a fragment of its pathway.

1. Biotin synthase, EC 2.8.1.6
   S-Adenosyl-L-methionine + S + Dethiobiotin => L-Methionine + H+ + BIOT + 5'-Deoxyadenosine  (cytosol)
   Genes: DESGI_RS04980 and DESGI_RS14795

2. 2C-methyl-D-erythritol 2,4 cyclodiphosphate dehydratase
   NADH + H+ + 2-C-methyl-D-erythritol2-4-cyclodiphosphate => H2O + NAD + 1-Hydroxy-2-methyl-2-butenyl 4-diphosphate  (cytosol)
   Genes: DESGI_RS08730

3. S-adenosylmethione:2-demethylmenaquinone methyltransferase
   S-Adenosyl-L-methionine + 2-Demethylmenaquinone 8 => S-Adenosyl-homocysteine + H+ + Menaquinone 8  (cytosol)
   Genes: DESGI_RS19875

4. Cobalt-precorrin-2 C(20)-methyltransferase, EC 2.1.1.151
   S-Adenosyl-L-methionine + 2 H+ + Cobalt-precorrin 2 <=> S-Adenosyl-homocysteine + Cobalt-precorrin 3  (cytosol)
   Genes: DESGI_RS09635

5. thiazole phosphate synthesis
   ATP + L-Tyrosine + L-Cysteine + 1-deoxy-D-xylulose5-phosphate => H2O + CO2 + PPi + AMP + L-Alanine + 2 H+ + 4-Methyl-5--2-phosphoethyl-thiazole + 4-Hydroxy-benzylalcohol  (cytosol)
   Genes: DESGI_RS12835 and DESGI_RS11590 and DESGI_RS04110 and DESGI_RS18525 and DESGI_RS04120 and DESGI_RS06210 and DESGI_RS20440

Genes: DESGI_RS04980, DESGI_RS14795, DESGI_RS08730, DESGI_RS19875, DESGI_RS12835, DESGI_RS11590, DESGI_RS04110, DESGI_RS18525, DESGI_RS04120, DESGI_RS06210, DESGI_RS20440, DESGI_RS09635